Latilactobacillus_curvatus_ELA204023_testmultiplegenomes (TheMEMOLab/SalmonMicrobialGenomeAtlas_SMGA): Starch and sucrose metabolism
Organism: Latilactobacillus curvatus
6 reactions and 8 genes.

1. 1,4-beta-D-Glucan glucohydrolase, EC 3.2.1.21, 3.2.1.74
   cellobiose + H2O → 2 D-glucose  (cytosol)
   Genes: Latilactobacillus_curvatus_ELA204023__testmultiplegenomes.RAST.CDS.486 or Latilactobacillus_curvatus_ELA204023__testmultiplegenomes.RAST.CDS.369 or Latilactobacillus_curvatus_ELA204023__testmultiplegenomes.RAST.CDS.370

2. Maltose phosphorylase
   Maltose + phosphate ⇌ beta D-Glucose 1-phosphate + D-glucose  (cytosol)
   Genes: Latilactobacillus_curvatus_ELA204023__testmultiplegenomes.RAST.CDS.1625

3. alpha,alpha-Trehalose:orthophosphate beta-D-glucosyltransferase
   phosphate + Trehalose ⇌ beta D-Glucose 1-phosphate + D-glucose  (cytosol)
   Genes: Latilactobacillus_curvatus_ELA204023__testmultiplegenomes.RAST.CDS.1625

4. maltose O-acetyltransferase, EC 2.3.1.79
   Acetyl-CoA + Maltose ⇌ Acetyl-maltose + CoA  (cytosol)
   Genes: Latilactobacillus_curvatus_ELA204023__testmultiplegenomes.RAST.CDS.1044

5. trehalose-6-phosphate hydrolase, EC 3.2.1.122, 3.2.1.93
   H2O + alpha,alpha-Trehalose 6-phosphate → D-Glucose 6-phosphate + D-glucose  (cytosol)
   Genes: Latilactobacillus_curvatus_ELA204023__testmultiplegenomes.RAST.CDS.1362 or Latilactobacillus_curvatus_ELA204023__testmultiplegenomes.RAST.CDS.1361

6. trehalose 6-phosphate:phosphate b-D-glucosyltransferase
   phosphate + alpha,alpha-Trehalose 6-phosphate ⇌ D-Glucose 1-phosphate + D-Glucose 6-phosphate  (cytosol)
   Genes: Latilactobacillus_curvatus_ELA204023__testmultiplegenomes.RAST.CDS.1818